Pathway: Other glycan degradation - Amycolatopsis mediterranei RB
KEGG pathway amz00511
Organism: Amycolatopsis mediterranei RB (Prokaryotes > Bacteria > Actinomycetota > Amycolatopsis)
Genes are placed on KEGG's reference pathway by orthology. The organism may not use every step.
Class: Metabolism > Glycan biosynthesis and metabolism

Genes:
neu (B737_4109): neuraminidase [K01186; EC 3.2.1.18]
lacZ (B737_4542): beta-galactosidase [K01190; EC 3.2.1.23]
lacZ (B737_4482): beta-galactosidase [K01190; EC 3.2.1.23]
lacZ (B737_5640): beta-galactosidase [K01190; EC 3.2.1.23]
lacZ (B737_3097): beta-galactosidase [K01190; EC 3.2.1.23]
lacZ (B737_7711): beta-galactosidase [K01190; EC 3.2.1.23]
nagZ (B737_3278): beta-N-acetylhexosaminidase [K12373; EC 3.2.1.52]
B737_5006: beta-N-acetylhexosaminidase [K12373; EC 3.2.1.52]
B737_5985: beta-N-acetylhexosaminidase [K12373; EC 3.2.1.52]
B737_6576: beta-N-acetylhexosaminidase [K12373; EC 3.2.1.52]
B737_8139: beta-N-acetylhexosaminidase [K12373; EC 3.2.1.52]
B737_3700: beta-mannosidase [K01192; EC 3.2.1.25]
B737_3060: alpha-L-fucosidase [K01206; EC 3.2.1.51]
B737_3255: alpha-L-fucosidase [K01206; EC 3.2.1.51]
B737_5166: alpha-L-fucosidase [K01206; EC 3.2.1.51]
B737_1523: alpha-L-fucosidase [K01206; EC 3.2.1.51]
B737_3937: large protein [K15923; EC 3.2.1.51]
srfJ (B737_8251): glucosylceramidase [K01201; EC 3.2.1.45]
